A KEGG organism pathway
Organism: Stutzerimonas stutzeri 28a24 (Prokaryotes > Bacteria > other Gammaproteobacteria > Stutzerimonas)
The steps and any description are KEGG's general ones. This genome's genes are matched to them by orthology.
Only part of this genome's gene assignments is listed here. (part 1 of 2)

Reaction sequence 1
Step 1: Oxaloacetate + Propanoyl-CoA <=> 2-Methylcitrate. 2-Methylcitrate + CoA <=> Propanoyl-CoA + Oxaloacetate + H2O (R00931, EC 2.3.3.5). Catalysed by 2-methylcitrate synthase: CH92_09080.
Step 2: 2-Methylcitrate <=> 2-Methyl-trans-aconitate. 2-Methylcitrate <=> 2-Methyl-trans-aconitate + H2O (R11263, EC 4.2.1.117). Catalysed by 2-methylcitrate dehydratase (2-methyl-trans-aconitate forming): CH92_09085.
Step 3: 2-Methyl-trans-aconitate <=> (Z)-But-2-ene-1,2,3-tricarboxylate (R11264, EC 5.3.3.-). Catalysed by 2-methylaconitate isomerase: CH92_09090.
Step 4: (Z)-But-2-ene-1,2,3-tricarboxylate <=> (2S,3R)-3-Hydroxybutane-1,2,3-tricarboxylate. (2S,3R)-3-Hydroxybutane-1,2,3-tricarboxylate <=> (Z)-But-2-ene-1,2,3-tricarboxylate + H2O (R04425, EC 4.2.1.99). Catalysed by aconitate hydratase 2 / 2-methylisocitrate dehydratase: CH92_11815; aconitate hydratase A / 2-methylisocitrate dehydratase: CH92_08655.
Step 5: (2S,3R)-3-Hydroxybutane-1,2,3-tricarboxylate <=> Succinate. (2S,3R)-3-Hydroxybutane-1,2,3-tricarboxylate <=> Pyruvate + Succinate (R00409, EC 4.1.3.30). Catalysed by isocitrate/methylisocitrate lyase: CH92_09135; methylisocitrate lyase: prpB (CH92_09075).
Step 6: Succinate <=> Fumarate. Quinone + Succinate <=> Hydroquinone + Fumarate (R02164, EC 1.3.5.1). Catalysed by succinate dehydrogenase flavoprotein subunit: sdhA (CH92_08780); succinate dehydrogenase iron-sulfur subunit: sdhB (CH92_08785); succinate dehydrogenase cytochrome b subunit: CH92_08770; succinate dehydrogenase membrane anchor subunit: CH92_08775.
Step 7: Fumarate <=> (S)-Malate. (S)-Malate <=> Fumarate + H2O (R01082, EC 4.2.1.2). Catalysed by fumarate hydratase, class I: CH92_05070; fumarate hydratase, class II: CH92_08145.
Step 8: (S)-Malate <=> Oxaloacetate. (S)-Malate + Quinone <=> Oxaloacetate + Hydroquinone (R00361, EC 1.1.5.4). Catalysed by malate dehydrogenase (quinone): CH92_04850.

Reaction sequence 2
Step 1: D-Fructose 6-phosphate + D-Glyceraldehyde 3-phosphate <=> D-Erythrose 4-phosphate + D-Xylulose 5-phosphate (R01067, EC 2.2.1.1). Catalysed by transketolase: CH92_19585.
Step 2: D-Erythrose 4-phosphate + D-Fructose 6-phosphate <=> Sedoheptulose 7-phosphate + D-Glyceraldehyde 3-phosphate. Sedoheptulose 7-phosphate + D-Glyceraldehyde 3-phosphate <=> D-Erythrose 4-phosphate + D-Fructose 6-phosphate (R08575, EC 2.2.1.2). Catalysed by transaldolase: CH92_08290.
Step 3: Sedoheptulose 7-phosphate + D-Glyceraldehyde 3-phosphate <=> D-Ribose 5-phosphate + D-Xylulose 5-phosphate (R01641, EC 2.2.1.1). Catalysed by transketolase: CH92_19585.
Step 4: D-Xylulose 5-phosphate <=> D-Ribulose 5-phosphate. D-Ribulose 5-phosphate <=> D-Xylulose 5-phosphate (R01529, EC 5.1.3.1). Catalysed by ribulose-phosphate 3-epimerase: CH92_02860.
Step 5: D-Ribulose 5-phosphate <=> D-Ribose 5-phosphate. D-Ribose 5-phosphate <=> D-Ribulose 5-phosphate (R01056, EC 5.3.1.6). Catalysed by ribose 5-phosphate isomerase A: CH92_01665.

Reaction sequence 3
Step 1: beta-D-Glucose 6-phosphate <=> D-Glucono-1,5-lactone 6-phosphate. beta-D-Glucose 6-phosphate + NADP+ <=> D-Glucono-1,5-lactone 6-phosphate + NADPH + H+ (R02736, EC 1.1.1.363, 1.1.1.49). Catalysed by glucose-6-phosphate 1-dehydrogenase: CH92_12375.
Step 2: D-Glucono-1,5-lactone 6-phosphate <=> 6-Phospho-D-gluconate. D-Glucono-1,5-lactone 6-phosphate + H2O <=> 6-Phospho-D-gluconate (R02035, EC 3.1.1.31). Catalysed by 6-phosphogluconolactonase: CH92_12370; 6-phosphogluconolactonase: CH92_00835.
Step 3: 6-Phospho-D-gluconate <=> 2-Dehydro-3-deoxy-6-phospho-D-gluconate. 6-Phospho-D-gluconate <=> 2-Dehydro-3-deoxy-6-phospho-D-gluconate + H2O (R02036, EC 4.2.1.12). Catalysed by phosphogluconate dehydratase: CH92_12435.
Step 4: 2-Dehydro-3-deoxy-6-phospho-D-gluconate <=> D-Glyceraldehyde 3-phosphate + Pyruvate (R05605, EC 4.1.2.14). Catalysed by 2-dehydro-3-deoxyphosphogluconate aldolase / (4S)-4-hydroxy-2-oxoglutarate aldolase: CH92_12365.

Reaction sequence 4
Step 1: Sulfate <=> Adenylyl sulfate. ATP + Sulfate <=> Diphosphate + Adenylyl sulfate (R00529, EC 2.7.7.4). Catalysed by bifunctional enzyme CysN/CysC: CH92_17045; sulfate adenylyltransferase subunit 2: CH92_17050.
Step 2: Adenylyl sulfate <=> 3'-Phosphoadenylyl sulfate. ATP + Adenylyl sulfate <=> ADP + 3'-Phosphoadenylyl sulfate (R00509, EC 2.7.1.25). Catalysed by adenylylsulfate kinase: CH92_21690; bifunctional enzyme CysN/CysC: CH92_17045.
Step 3: 3'-Phosphoadenylyl sulfate <=> Sulfite. Thioredoxin + 3'-Phosphoadenylyl sulfate <=> Thioredoxin disulfide + Sulfite + Adenosine 3',5'-bisphosphate (R02021, EC 1.8.4.8). Catalysed by phosphoadenosine phosphosulfate reductase: CH92_09040.
Step 4: Sulfite <=> Hydrogen sulfide. Hydrogen sulfide + 3 NADP+ + 3 H2O <=> Sulfite + 3 NADPH + 3 H+ (R00858, EC 1.8.1.2). Catalysed by sulfite reductase (NADPH) flavoprotein alpha-component: CH92_17305; sulfite reductase (NADPH) hemoprotein beta-component: CH92_11950.

Reaction sequence 5
Step 1: Ectoine <=> N(alpha)-Acetyl-L-2,4-diaminobutyrate. Ectoine + H2O <=> N(alpha)-Acetyl-L-2,4-diaminobutyrate (R09800, EC 3.5.4.44). Catalysed by ectoine hydrolase: CH92_00105.
Step 2: N(alpha)-Acetyl-L-2,4-diaminobutyrate <=> L-2,4-Diaminobutanoate. N(alpha)-Acetyl-L-2,4-diaminobutyrate + H2O <=> L-2,4-Diaminobutanoate + Acetate (R09801, EC 3.5.1.125). Catalysed by N2-acetyl-L-2,4-diaminobutanoate deacetylase: CH92_00110.
Step 3: L-2,4-Diaminobutanoate <=> L-Aspartate 4-semialdehyde. L-Glutamate + L-Aspartate 4-semialdehyde <=> 2-Oxoglutarate + L-2,4-Diaminobutanoate (R06977, EC 2.6.1.76). Catalysed by L-2,4-diaminobutyrate transaminase: CH92_00130.
Step 4: L-Aspartate 4-semialdehyde <=> L-Aspartate. L-Aspartate 4-semialdehyde + NAD+ + H2O <=> L-Aspartate + NADH + H+ (R09805, EC 1.2.1.-). Catalysed by aspartate-semialdehyde dehydrogenase: CH92_00125.

Reaction sequence 6
Step 1: Nitrate <=> Nitrite. Nitrite + Acceptor + H2O <=> Nitrate + Reduced acceptor (R00798, EC 1.7.99.-). Catalysed by assimilatory nitrate reductase catalytic subunit: CH92_13160.
Step 2: Nitrite <=> Ammonia. Ammonia + 3 NAD+ + 2 H2O <=> Nitrite + 3 NADH + 3 H+ (R00787, EC 1.7.1.15, 1.7.1.4). Catalysed by nitrite reductase (NADH) large subunit: CH92_09890; nitrite reductase (NADH) small subunit: CH92_09885; nitrite reductase [NAD(P)H] small subunit: CH92_13155; nitrite reductase [NAD(P)H] large subunit: CH92_13150. Alternatively: Ammonia + 3 NADP+ + 2 H2O <=> Nitrite + 3 NADPH + 3 H+ (R00789, EC 1.7.1.4). Catalysed by nitrite reductase [NAD(P)H] small subunit: CH92_13155; nitrite reductase [NAD(P)H] large subunit: CH92_13150.

Reaction sequence 7
Step 1: Acetyl-CoA <=> Acetyl phosphate. Acetyl-CoA + Orthophosphate <=> CoA + Acetyl phosphate (R00230, EC 2.3.1.8). Catalysed by phosphate acetyltransferase: CH92_04960.
Step 2: Acetyl phosphate <=> Acetate. ATP + Acetate <=> ADP + Acetyl phosphate (R00315, EC 2.7.2.1). Catalysed by acetate kinase: CH92_04965.

Reaction sequence 8 (genes listed for only part of it)
Step 1: CO2 + D-Ribulose 1,5-bisphosphate <=> 3-Phospho-D-glycerate. Reaction R00024.
Step 2: 3-Phospho-D-glycerate <=> 3-Phospho-D-glyceroyl phosphate. ATP + 3-Phospho-D-glycerate <=> ADP + 3-Phospho-D-glyceroyl phosphate (R01512, EC 2.7.2.3). Catalysed by phosphoglycerate kinase: CH92_19575.
Step 3: 3-Phospho-D-glyceroyl phosphate <=> D-Glyceraldehyde 3-phosphate. D-Glyceraldehyde 3-phosphate + Orthophosphate + NAD+ <=> 3-Phospho-D-glyceroyl phosphate + NADH + H+ (R01061, EC 1.2.1.12). Catalysed by glyceraldehyde 3-phosphate dehydrogenase (phosphorylating): gapA (CH92_02170), CH92_06710, gapA (CH92_12440).
Step 4: D-Glyceraldehyde 3-phosphate <=> Glycerone phosphate (R01015, EC 5.3.1.1). Catalysed by triosephosphate isomerase (TIM): CH92_04655.
Step 5: D-Glyceraldehyde 3-phosphate + Glycerone phosphate <=> D-Fructose 1,6-bisphosphate. D-Fructose 1,6-bisphosphate <=> Glycerone phosphate + D-Glyceraldehyde 3-phosphate (R01068, EC 4.1.2.13). Catalysed by fructose-bisphosphate aldolase, class II: CH92_19560.
Step 6: D-Fructose 1,6-bisphosphate <=> D-Fructose 6-phosphate. D-Fructose 1,6-bisphosphate + H2O <=> D-Fructose 6-phosphate + Orthophosphate (R00762, EC 3.1.3.11). Catalysed by fructose-1,6-bisphosphatase I: CH92_01140.
Step 7: D-Fructose 6-phosphate + D-Glyceraldehyde 3-phosphate <=> D-Erythrose 4-phosphate + D-Xylulose 5-phosphate. Reaction R01067 (CH92_19585), as in step 1 of reaction sequence 2.
Step 8: D-Erythrose 4-phosphate + Glycerone phosphate <=> Sedoheptulose 1,7-bisphosphate. Sedoheptulose 1,7-bisphosphate <=> Glycerone phosphate + D-Erythrose 4-phosphate (R01829, EC 4.1.2.13). Catalysed by fructose-bisphosphate aldolase, class II: CH92_19560.
Step 9: From the product of step 7: D-Erythrose 4-phosphate + D-Fructose 6-phosphate <=> Sedoheptulose 7-phosphate + D-Glyceraldehyde 3-phosphate. Reaction R08575 (CH92_08290), as in step 2 of reaction sequence 2.
Step 10: From the product of step 8: Sedoheptulose 1,7-bisphosphate <=> Sedoheptulose 7-phosphate. Reaction R01845.
Step 11: Sedoheptulose 7-phosphate + D-Glyceraldehyde 3-phosphate <=> D-Ribose 5-phosphate + D-Xylulose 5-phosphate. Reaction R01641 (CH92_19585), as in step 3 of reaction sequence 2.
Step 12: D-Ribose 5-phosphate <=> D-Ribulose 5-phosphate. Reaction R01056 (CH92_01665), as in step 5 of reaction sequence 2.
Step 13: From the product of step 11: D-Xylulose 5-phosphate <=> D-Ribulose 5-phosphate. Reaction R01529 (CH92_02860), as in step 4 of reaction sequence 2.
Step 14: D-Ribulose 5-phosphate <=> D-Ribulose 1,5-bisphosphate. Reaction R01523.

Reaction sequence 9 (genes listed for only part of it)
Step 1: beta-D-Glucose 6-phosphate <=> D-Glucono-1,5-lactone 6-phosphate. Reaction R02736 (CH92_12375), as in step 1 of reaction sequence 3. Alternatively: beta-D-Glucose 6-phosphate + NAD+ <=> D-Glucono-1,5-lactone 6-phosphate + NADH + H+ (R10907, EC 1.1.1.363). Catalysed by glucose-6-phosphate 1-dehydrogenase: CH92_12375.
Step 2: D-Glucono-1,5-lactone 6-phosphate <=> 6-Phospho-D-gluconate. Reaction R02035 (CH92_12370, CH92_00835), as in step 2 of reaction sequence 3.
Step 3: 6-Phospho-D-gluconate <=> D-Ribulose 5-phosphate. Reaction R01528 or R10221.
Step 4: D-Ribulose 5-phosphate <=> D-Xylulose 5-phosphate. Reaction R01529 (CH92_02860), as in step 4 of reaction sequence 2.
Step 5: From the product of step 3: D-Ribulose 5-phosphate <=> D-Ribose 5-phosphate. Reaction R01056 (CH92_01665), as in step 5 of reaction sequence 2.
Step 6: D-Ribose 5-phosphate + D-Xylulose 5-phosphate <=> Sedoheptulose 7-phosphate + D-Glyceraldehyde 3-phosphate. Reaction R01641 (CH92_19585), as in step 3 of reaction sequence 2.
Step 7: Sedoheptulose 7-phosphate + D-Glyceraldehyde 3-phosphate <=> D-Erythrose 4-phosphate + D-Fructose 6-phosphate. Reaction R08575 (CH92_08290), as in step 2 of reaction sequence 2.
Step 8: D-Erythrose 4-phosphate + D-Xylulose 5-phosphate <=> D-Fructose 6-phosphate + D-Glyceraldehyde 3-phosphate. Reaction R01067 (CH92_19585), as in step 1 of reaction sequence 2.
Step 9: D-Fructose 6-phosphate <=> alpha-D-Glucose 6-phosphate. alpha-D-Glucose 6-phosphate <=> D-Fructose 6-phosphate (R13199, EC 5.3.1.9). Catalysed by glucose-6-phosphate isomerase: CH92_04740.
Step 10: alpha-D-Glucose 6-phosphate <=> beta-D-Glucose 6-phosphate (R02739, EC 5.1.3.15, 5.3.1.9). Catalysed by glucose-6-phosphate 1-epimerase: CH92_20500; glucose-6-phosphate isomerase: CH92_04740.

Reaction sequence 10 (genes listed for only part of it)
Step 1: Acetyl-CoA <=> Pyruvate. Reaction R01196 or R10866.
Step 2: Pyruvate <=> Phosphoenolpyruvate. ATP + Pyruvate + H2O <=> AMP + Phosphoenolpyruvate + Orthophosphate (R00199, EC 2.7.9.2). Catalysed by pyruvate, water dikinase: CH92_09100.
Step 3: Phosphoenolpyruvate <=> Oxaloacetate. Orthophosphate + Oxaloacetate <=> H2O + Phosphoenolpyruvate + CO2 (R00345, EC 4.1.1.31). Catalysed by phosphoenolpyruvate carboxylase: CH92_15105.
  Alternative to steps 2-3: Pyruvate <=> Oxaloacetate. ATP + Pyruvate + HCO3- <=> ADP + Orthophosphate + Oxaloacetate (R00344, EC 6.4.1.1). Catalysed by pyruvate carboxylase subunit A: CH92_01090; pyruvate carboxylase subunit B: CH92_01095.
Step 4: Oxaloacetate <=> (S)-Malate. Reaction R00342.
Step 5: (S)-Malate <=> Fumarate. Reaction R01082 (CH92_05070, CH92_08145), as in step 7 of reaction sequence 1.
Step 6: Fumarate <=> Succinate. Reaction R02164 (sdhA, sdhB, CH92_08770, CH92_08775), as in step 6 of reaction sequence 1.
Step 7: Succinate <=> Succinyl-CoA. ATP + Succinate + CoA <=> ADP + Orthophosphate + Succinyl-CoA (R00405, EC 6.2.1.5). Catalysed by succinyl-CoA synthetase alpha subunit: CH92_08810; succinyl-CoA synthetase beta subunit: sucC (CH92_08805).
Step 8: Succinyl-CoA <=> 2-Oxoglutarate. Reaction R01197.
Step 9: 2-Oxoglutarate <=> Isocitrate. Isocitrate + NADP+ <=> 2-Oxoglutarate + CO2 + NADPH + H+ (R00267, EC 1.1.1.42). Catalysed by isocitrate dehydrogenase: CH92_09180.
Step 10: Isocitrate <=> cis-Aconitate. Isocitrate <=> cis-Aconitate + H2O (R01900, EC 4.2.1.3). Catalysed by aconitate hydratase 2 / 2-methylisocitrate dehydratase: CH92_11815; aconitate hydratase A / 2-methylisocitrate dehydratase: CH92_08655.
Step 11: cis-Aconitate <=> Citrate. Citrate <=> cis-Aconitate + H2O (R01325, EC 4.2.1.3). Catalysed by aconitate hydratase 2 / 2-methylisocitrate dehydratase: CH92_11815; aconitate hydratase A / 2-methylisocitrate dehydratase: CH92_08655.
Step 12: Citrate <=> (3S)-Citryl-CoA. Reaction R01322.
Step 13: (3S)-Citryl-CoA <=> Oxaloacetate + Acetyl-CoA. Reaction R00354.

Reaction sequence 11 (genes listed for only part of it)
Step 1: L-Lysine <=> 5-Aminopentanamide. Reaction R00449.
Step 2: 5-Aminopentanamide <=> 5-Aminopentanoate. Reaction R02273.
Step 3: 5-Aminopentanoate <=> 5-Oxopentanoate. 5-Aminopentanoate + 2-Oxoglutarate <=> 5-Oxopentanoate + L-Glutamate (R02274, EC 2.6.1.48). Catalysed by 5-aminovalerate/4-aminobutyrate aminotransferase: CH92_02855.
Step 4: 5-Oxopentanoate <=> Glutarate. 5-Oxopentanoate + NAD+ + H2O <=> Glutarate + NADH + H+ (R02401, EC 1.2.1.20). Catalysed by succinate-semialdehyde dehydrogenase / glutarate-semialdehyde dehydrogenase: gabD (CH92_04420), gabD (CH92_21280).
Step 5: Glutarate + 2-Oxoglutarate <=> (S)-2-Hydroxyglutarate + Succinate. Reaction R12216.
Step 6: (S)-2-Hydroxyglutarate <=> 2-Oxoglutarate. Reaction R12217.
Step 7: From the product of step 4: Glutarate <=> Glutaryl-CoA. Glutarate + Succinyl-CoA <=> Glutaryl-CoA + Succinate (R13035, EC 2.8.3.-). Catalysed by glutaryl-CoA transferase: CH92_01880.
Step 8: Glutaryl-CoA <=> Crotonoyl-CoA. Glutaryl-CoA + Electron-transferring flavoprotein <=> Crotonoyl-CoA + Reduced electron-transferring flavoprotein + CO2 (R02488, EC 1.3.8.6). Catalysed by glutaryl-CoA dehydrogenase: CH92_01875.
Step 9: Crotonoyl-CoA <=> (S)-3-Hydroxybutanoyl-CoA. (S)-3-Hydroxybutanoyl-CoA <=> Crotonoyl-CoA + H2O (R03026, EC 4.2.1.17). Catalysed by 3-hydroxyacyl-CoA dehydrogenase / enoyl-CoA hydratase / 3-hydroxybutyryl-CoA epimerase / enoyl-CoA isomerase: fadB (CH92_13770).
Step 10: (S)-3-Hydroxybutanoyl-CoA <=> Acetoacetyl-CoA. (S)-3-Hydroxybutanoyl-CoA + NAD+ <=> Acetoacetyl-CoA + NADH + H+ (R01975, EC 1.1.1.35). Catalysed by 3-hydroxyacyl-CoA dehydrogenase / enoyl-CoA hydratase / 3-hydroxybutyryl-CoA epimerase / enoyl-CoA isomerase: fadB; 3-hydroxyacyl-CoA dehydrogenase: CH92_21275.
Step 11: Acetoacetyl-CoA <=> Acetyl-CoA. 2 Acetyl-CoA <=> CoA + Acetoacetyl-CoA (R00238, EC 2.3.1.16, 2.3.1.9). Catalysed by acetyl-CoA C-acetyltransferase: CH92_09790, CH92_10300, CH92_10730; acetyl-CoA acyltransferase: CH92_08140, fadA (CH92_13765).

Reaction sequence 12 (genes listed for only part of it)
Step 1: Glycine <=> L-Serine. 5,10-Methylenetetrahydrofolate + Glycine + H2O <=> Tetrahydrofolate + L-Serine (R00945, EC 2.1.2.1). Catalysed by glycine hydroxymethyltransferase: glyA (CH92_03760), glyA (CH92_03815).
Step 2: L-Serine <=> Hydroxypyruvate. L-Serine + Glyoxylate <=> Hydroxypyruvate + Glycine (R00588, EC 2.6.1.45). Catalysed by alanine-glyoxylate transaminase / serine-glyoxylate transaminase / serine-pyruvate transaminase: CH92_05385.
Step 3: Hydroxypyruvate <=> D-Glycerate. D-Glycerate + NAD+ <=> Hydroxypyruvate + NADH + H+ (R01388, EC 1.1.1.29, 1.1.1.81). Catalysed by glycerate dehydrogenase: CH92_04470, CH92_04915; glyoxylate/hydroxypyruvate reductase: CH92_15135.
Step 4: D-Glycerate <=> 2-Phospho-D-glycerate. D-Glycerate + ATP <=> 2-Phospho-D-glycerate + ADP (R08572, EC 2.7.1.165). Catalysed by glycerate 2-kinase: CH92_05795.
Step 5: 2-Phospho-D-glycerate <=> Phosphoenolpyruvate. 2-Phospho-D-glycerate <=> Phosphoenolpyruvate + H2O (R00658, EC 4.2.1.11). Catalysed by enolase 1/2/3: eno (CH92_06450).
Step 6: Phosphoenolpyruvate <=> Oxaloacetate. Reaction R00345 (CH92_15105), as in step 3 of reaction sequence 10.
Step 7: Oxaloacetate <=> (S)-Malate. Reaction R00342.
Step 8: (S)-Malate <=> L-Malyl-CoA. Reaction R01256.
Step 9: L-Malyl-CoA <=> Glyoxylate. Reaction R00473.
Step 10: Glyoxylate <=> Glycine. Reaction R00588 (CH92_05385), as in step 2 of reaction sequence 12.

Reaction sequence 13 (genes listed for only part of it)
Step 1: L-Aspartate <=> 4-Phospho-L-aspartate. ATP + L-Aspartate <=> ADP + 4-Phospho-L-aspartate (R00480, EC 2.7.2.4). Catalysed by aspartate kinase: CH92_00960, CH92_07820.
Step 2: 4-Phospho-L-aspartate <=> L-Aspartate 4-semialdehyde. L-Aspartate 4-semialdehyde + Orthophosphate + NADP+ <=> 4-Phospho-L-aspartate + NADPH + H+ (R02291, EC 1.2.1.11). Catalysed by aspartate-semialdehyde dehydrogenase: CH92_13400.
Step 3: L-Aspartate 4-semialdehyde <=> L-2,4-Diaminobutanoate. Reaction R06977 (CH92_00130), as in step 3 of reaction sequence 5.
Step 4: L-2,4-Diaminobutanoate <=> N(gamma)-Acetyldiaminobutyrate. Reaction R06978.
Step 5: N(gamma)-Acetyldiaminobutyrate <=> Ectoine. N(gamma)-Acetyldiaminobutyrate <=> H2O + Ectoine (R06979, EC 4.2.1.108). Catalysed by L-ectoine synthase: CH92_00970.

Reaction sequence 14 (genes listed for only part of it)
Step 1: S,S-Dimethyl-beta-propiothetin <=> Dimethyl sulfide + 3-Hydroxypropanoate. Reaction R13452.
Step 2: 3-Hydroxypropanoate <=> 3-Oxopropanoate (R13457). Catalysed by 3-hydroxypropionate dehydrogenase: CH92_02180.
Step 3: 3-Oxopropanoate <=> Acetyl-CoA. 3-Oxopropanoate + CoA + NAD+ <=> Acetyl-CoA + CO2 + NADH + H+ (R00705, EC 1.2.1.18, 1.2.1.27). Catalysed by malonate-semialdehyde dehydrogenase (acetylating) / methylmalonate-semialdehyde dehydrogenase: CH92_02185, CH92_10775. Alternatively: 3-Oxopropanoate + CoA + NADP+ <=> Acetyl-CoA + CO2 + NADPH + H+ (R00706, EC 1.2.1.18). Catalysed by malonate-semialdehyde dehydrogenase (acetylating) / methylmalonate-semialdehyde dehydrogenase: CH92_02185, CH92_10775.

Further reactions
  Acetyl-CoA <=> Malonyl-CoA. ATP + Acetyl-CoA + HCO3- <=> ADP + Orthophosphate + Malonyl-CoA (R00742, EC 6.4.1.2). Catalysed by acetyl-CoA carboxylase, biotin carboxylase subunit: CH92_16770; acetyl-CoA carboxylase carboxyl transferase subunit alpha: CH92_06430; acetyl-CoA carboxylase carboxyl transferase subunit beta: CH92_13380; acetyl-CoA carboxylase biotin carboxyl carrier protein: CH92_16765.
  3-Hydroxypropionyl-CoA <=> Propenoyl-CoA. 3-Hydroxypropionyl-CoA <=> Propenoyl-CoA + H2O (R03045, EC 4.2.1.17). Catalysed by 3-hydroxyacyl-CoA dehydrogenase / enoyl-CoA hydratase / 3-hydroxybutyryl-CoA epimerase / enoyl-CoA isomerase: fadB.
  Propenoyl-CoA <=> Propanoyl-CoA. Propanoyl-CoA + NADP+ <=> Propenoyl-CoA + NADPH + H+ (R00919, EC 1.3.1.-). Catalysed by acrylyl-CoA reductase (NADPH): CH92_11965.
  2-Hydroxymuconate <=> gamma-Oxalocrotonate (R03966, EC 5.3.2.6). Catalysed by 4-oxalocrotonate tautomerase: CH92_01315.
  4-Hydroxy-2-oxopentanoate <=> Pyruvate + Acetaldehyde. Acetaldehyde + Pyruvate <=> 4-Hydroxy-2-oxopentanoate (R00750, EC 4.1.3.39). Catalysed by 4-hydroxy 2-oxovalerate aldolase: CH92_19040.
  2-Hydroxy-5-methyl-cis,cis-muconate <=> 2-Oxo-5-methyl-cis-muconate (R05389, EC 5.3.2.6). Catalysed by 4-oxalocrotonate tautomerase: CH92_01315.
  (R)-3-Hydroxybutanoyl-CoA <=> Crotonoyl-CoA. (R)-3-Hydroxybutanoyl-CoA <=> Crotonoyl-CoA + H2O (R03027, EC 4.2.1.55). Catalysed by 3-hydroxybutyryl-CoA dehydratase: CH92_15855.
  Oxaloacetate + Acetyl-CoA <=> Citrate. Citrate + CoA <=> Acetyl-CoA + H2O + Oxaloacetate (R00351, EC 2.3.3.1, 2.3.3.5). Catalysed by citrate synthase: gltA (CH92_08765); 2-methylcitrate synthase: CH92_09080.
  Isocitrate <=> Oxalosuccinate. Isocitrate + NADP+ <=> Oxalosuccinate + NADPH + H+ (R01899, EC 1.1.1.42). Catalysed by isocitrate dehydrogenase: CH92_09180.
  Oxalosuccinate <=> 2-Oxoglutarate. Oxalosuccinate <=> 2-Oxoglutarate + CO2 (R00268, EC 1.1.1.42). Catalysed by isocitrate dehydrogenase: CH92_09180.
  2-Oxoglutarate <=> L-Glutamate. L-Glutamate + NADP+ + H2O <=> 2-Oxoglutarate + Ammonia + NADPH + H+ (R00248, EC 1.4.1.13). Catalysed by glutamate synthase (NADPH) large chain: gltB (CH92_02525); glutamate synthase (NADPH) small chain: CH92_02530.
  Delta1-Piperideine-2-carboxylate <=> L-Pipecolate. L-Pipecolate + NADP+ <=> Delta1-Piperideine-2-carboxylate + NADPH + H+ (R02203, EC 1.5.1.21). Catalysed by delta1-piperideine-2-carboxylate reductase: CH92_01000.
  trans-3-Hydroxycinnamate <=> trans-2,3-Dihydroxycinnamate. trans-3-Hydroxycinnamate + Oxygen + NADH + H+ <=> trans-2,3-Dihydroxycinnamate + H2O + NAD+ (R06787, EC 1.14.13.127). Catalysed by 3-(3-hydroxy-phenyl)propionate hydroxylase: CH92_04330.
  5-Carboxy-2-pentenoyl-CoA <=> (3S)-3-Hydroxyadipyl-CoA. 5-Carboxy-2-pentenoyl-CoA + H2O <=> (3S)-3-Hydroxyadipyl-CoA (R06942, EC 4.2.1.17). Catalysed by 3-hydroxyacyl-CoA dehydrogenase / enoyl-CoA hydratase / 3-hydroxybutyryl-CoA epimerase / enoyl-CoA isomerase: fadB.
  (3S)-3-Hydroxyadipyl-CoA <=> 3-Oxoadipyl-CoA. (3S)-3-Hydroxyadipyl-CoA + NAD+ <=> 3-Oxoadipyl-CoA + NADH + H+ (R06941, EC 1.1.1.157, 1.1.1.35). Catalysed by 3-hydroxybutyryl-CoA dehydrogenase: CH92_02085; 3-hydroxyacyl-CoA dehydrogenase / enoyl-CoA hydratase / 3-hydroxybutyryl-CoA epimerase / enoyl-CoA isomerase: fadB.
  3-Oxoadipyl-CoA <=> Succinyl-CoA. Succinyl-CoA + Acetyl-CoA <=> CoA + 3-Oxoadipyl-CoA (R00829, EC 2.3.1.16, 2.3.1.174). Catalysed by acetyl-CoA acyltransferase: CH92_08140, fadA; 3-oxoadipyl-CoA thiolase: CH92_10345.
  Acetate <=> Acetyl-CoA. ATP + Acetate + CoA <=> AMP + Diphosphate + Acetyl-CoA (R00235, EC 6.2.1.1). Catalysed by acetyl-CoA synthetase: CH92_04245, CH92_13830.
  10-Formyltetrahydrofolate <=> 5,10-Methenyltetrahydrofolate. 5,10-Methenyltetrahydrofolate + H2O <=> 10-Formyltetrahydrofolate + H+ (R01655, EC 3.5.4.9). Catalysed by methylenetetrahydrofolate dehydrogenase (NADP+) / methenyltetrahydrofolate cyclohydrolase: CH92_11735.
  5,10-Methenyltetrahydrofolate <=> 5,10-Methylenetetrahydrofolate. 5,10-Methylenetetrahydrofolate + NADP+ <=> 5,10-Methenyltetrahydrofolate + NADPH (R01220, EC 1.5.1.5). Catalysed by methylenetetrahydrofolate dehydrogenase (NADP+) / methenyltetrahydrofolate cyclohydrolase: CH92_11735.
  5,10-Methylenetetrahydrofolate <=> 5-Methyltetrahydrofolate. 5-Methyltetrahydrofolate + NAD+ <=> 5,10-Methylenetetrahydrofolate + NADH + H+ (R07168, EC 1.5.1.54). Catalysed by methylenetetrahydrofolate reductase (NADH): CH92_19660.
  Maleic acid <=> Fumarate (R01087, EC 5.2.1.1). Catalysed by maleate isomerase: CH92_09510.
  Oxaloacetate <=> Phosphoenolpyruvate. ATP + Oxaloacetate <=> ADP + Phosphoenolpyruvate + CO2 (R00341, EC 4.1.1.49). Catalysed by phosphoenolpyruvate carboxykinase (ATP): CH92_20730.
  (S)-Malate <=> Pyruvate + CO2. (S)-Malate + NADP+ <=> Pyruvate + CO2 + NADPH + H+ (R00216, EC 1.1.1.40). Catalysed by malate dehydrogenase (oxaloacetate-decarboxylating)(NADP+): CH92_02475.
  2-Oxo-2,3-dihydrofuran-5-acetate <=> 3-Oxoadipate. 2-Oxo-2,3-dihydrofuran-5-acetate + H2O <=> 3-Oxoadipate (R02991, EC 3.1.1.24). Catalysed by 3-oxoadipate enol-lactonase: CH92_10350.
  3-(Methylthio)propanoate <=> 3-(Methylthio)propanoyl-CoA. ATP + 3-(Methylthio)propanoate + CoA <=> AMP + Diphosphate + 3-(Methylthio)propanoyl-CoA (R10820, EC 6.2.1.44). Catalysed by 3-(methylthio)propionyl---CoA ligase: CH92_10755.
  Acetaldehyde <=> Acetate. Acetaldehyde + NADP+ + H2O <=> Acetate + NADPH + H+ (R00711, EC 1.2.1.-). Catalysed by aldehyde dehydrogenase: CH92_18080.
  Glycolaldehyde <=> Glycolate. Glycolaldehyde + NAD+ + H2O <=> Glycolate + NADH + H+ (R01333, EC 1.2.1.21). Catalysed by lactaldehyde dehydrogenase / glycolaldehyde dehydrogenase: CH92_09635.
  Glycolate <=> Glyoxylate. Glycolate + NADP+ <=> Glyoxylate + NADPH + H+ (R00465, EC 1.1.1.79). Catalysed by glyoxylate/hydroxypyruvate reductase: CH92_15135.
  Glycolate <=> Glyoxylate. Glycolate + Oxygen <=> Glyoxylate + Hydrogen peroxide (R00475, EC 1.1.3.15). Catalysed by glycolate dehydrogenase FAD-linked subunit: CH92_01795; glycolate dehydrogenase FAD-binding subunit: glcE (CH92_01800); glycolate dehydrogenase iron-sulfur subunit: glcF (CH92_01805).
  Glycolate <=> Glyoxylate. Glycolate + Acceptor <=> Glyoxylate + Reduced acceptor (R00476, EC 1.1.99.14). Catalysed by glycolate dehydrogenase FAD-linked subunit: CH92_01795; glycolate dehydrogenase FAD-binding subunit: glcE; glycolate dehydrogenase iron-sulfur subunit: glcF.
  Glycolate <=> Glyoxylate. Glycolate + NAD+ <=> Glyoxylate + NADH + H+ (R00717, EC 1.1.1.29). Catalysed by glycerate dehydrogenase: CH92_04470, CH92_04915.
  Succinate <=> Succinyl-CoA. Succinyl-CoA + Acetate <=> Acetyl-CoA + Succinate (R10343, EC 2.8.3.18). Catalysed by succinyl-CoA:acetate CoA-transferase: CH92_07195.
  Fumarate + Acetoacetate <=> 4-Fumarylacetoacetate. Acetoacetate + Fumarate <=> 4-Fumarylacetoacetate + H2O (R01364, EC 3.7.1.2). Catalysed by fumarylacetoacetase: CH92_10260.
  Pyruvate <=> Acetyl-CoA. Pyruvate + CoA + NAD+ <=> Acetyl-CoA + CO2 + NADH + H+ (R00209, EC 1.2.1.104). Catalysed by pyruvate dehydrogenase E1 component: aceE (CH92_19105); dihydrolipoyl dehydrogenase: CH92_08800; pyruvate dehydrogenase E2 component (dihydrolipoyllysine-residue acetyltransferase): CH92_19110.
  Succinate semialdehyde <=> Succinate. Succinate semialdehyde + NAD+ + H2O <=> Succinate + NADH + H+ (R00713, EC 1.2.1.16). Catalysed by succinate-semialdehyde dehydrogenase / glutarate-semialdehyde dehydrogenase: gabD.
  Succinate semialdehyde <=> Succinate. Succinate semialdehyde + NADP+ + H2O <=> Succinate + NADPH + H+ (R00714, EC 1.2.1.16, 1.2.1.79). Catalysed by succinate-semialdehyde dehydrogenase / glutarate-semialdehyde dehydrogenase: gabD.

Name of this pathway: Microbial metabolism in diverse environments - Stutzerimonas stutzeri 28a24
KEGG pathway pstt01120
Class: Pathway map
